Redox Metabolism in an organism or community that the file does not name
Subsystem of SRR9206046.asm1 (Gibbons-Lab/2021_microbiome_course_data), a genome-scale metabolic model of an organism or community that the file does not name. It holds 4 reactions and 4 genes.
The model file names no subsystems; reactions are grouped by the subsystem or pathway that their identifiers have in BiGG, VMH, KEGG or MetaCyc, so a group may be only a fragment of its pathway.

- 2 H+ [cytosol] + Menaquinol 8 [cytosol] + 0.5 O2 [cytosol] => H2O [cytosol] + 2 H+ [extracellular space] + Menaquinone 8 [cytosol]. CYTBD2, encoded by k141_0_78 and k141_35_70. MetaNetX MNXR97032.
- Ethanolamine + Reduced FMN + O2 => Acetaldehyde + FMN C17H19N4O9P + Nitrite + 6 H+ in the cytosol. Nitronate Monooxygenase, encoded by k141_25_20.
- Carboxymycobactin T (R=8 carbon, final carbon is carboxyl group) [cytosol] + Iron (Fe3+) [extracellular space] => Iron(III) chelated carboxymycobactin T (R=8 carbon, final carbon is carboxyl group) [cytosol]. CMCBTFL, encoded by k141_45_94. MetaNetX MNXR96798.
- Iron(III) chelated carboxymycobactin T (R=8 carbon, final carbon is carboxyl group) => Carboxymycobactin T (R=8 carbon, final carbon is carboxyl group) + Iron (Fe3+) + H+ in the cytosol. CMCBTFU, encoded by k141_45_94. MetaNetX MNXR96799.